Cardiolipin Biosynthesis CL(14:0/18:0/18:0/22:1(9Z)) (PW009239)

Organism: Saccharomyces cerevisiae S288C
Source: YMDB

Proteins:
Probable 1-acyl-sn-glycerol-3-phosphate acyltransferase (SLC1, YDL052C, P33333); Glycerol-3-phosphate O-acyltransferase 1 (GPT1, YBL011W, P32784); Glycerol-3-phosphate O-acyltransferase 2 (GPT2, YKR067W, P36148); Lysophospholipid acyltransferase (ALE1, YOR175C, Q08548); CDP-diacylglycerol--glycerol-3-phosphate 3-phosphatidyltransferase (PGS1, YCL004W, P25578); Phosphatidate cytidylyltransferase (CDS1, YBR029C, P38221); Cardiolipin synthase (CRD1, YDL142C, Q07560); Lipase 5 (TGL5, YOR081C, Q12043); Lipase 4 (TGL4, YKR089C, P36165); Phosphatidylglycerophosphatase GEP4, mitochondrial (GEP4, YHR100C, P38812); Taz1p (N1NWI7); Cld1p (N1P9W4); Mitochondrial distribution and morphology protein 35 (MDM35, YKL053C-A, O60200); Mitochondrial distribution and morphology protein 10 (MDM10, YAL010C, P18409); Maintenance of mitochondrial morphology protein 1 (MMM1, YLL006W, P41800); Mitochondrial distribution and morphology protein 34 (MDM34, YGL219C, P53083); Phosphatidate cytidylyltransferase, mitochondrial (TAM41, YGR046W, P53230); Protein UPS1, mitochondrial (UPS1, YLR193C, Q05776); Lysophosphatidic acid:oleoyl-CoA acyltransferase 1 (LOA1, YPR139C, Q06508); Mitochondrial distribution and morphology protein 12 (MDM12, YOL009C, Q92328)

Metabolites:
Coenzyme A; Glycerol 3-phosphate; Pyrophosphate; LPA(16:0/0:0); Cytidine triphosphate; Palmityl-CoA; Dihydroxyacetone phosphate; Cytidine monophosphate; NADPH; NADP; hexadec-2-enoyl-CoA; palmitoyl-CoA; hydron; water; phosphate; PA(16:0/16:1(9Z)); CL(14:0/18:0/18:0/22:1(9Z)); 1-MLCL(0:0/14:0/18:0/18:0); 2-MLCL(14:0/18:0/18:0/0:0); CDP-DG(14:0/18:0); CDP-DG(18:0/22:1(9Z)); PA(14:0/18:0); PGP(14:0/18:0); PG(14:0/18:0); Glycerone phosphate

Reactions of these enzymes among the pathway's metabolites:
1. PA(14:0/18:0) + Hydrogen Ion + Cytidine triphosphate => Pyrophosphate + CDP-DG(14:0/18:0); enzyme: Phosphatidate cytidylyltransferase (CDS1), Phosphatidate cytidylyltransferase, mitochondrial (TAM41)
2. CDP-DG(14:0/18:0) + Glycerol 3-phosphate => PGP(14:0/18:0) + Hydrogen Ion + Cytidine monophosphate; enzyme: CDP-diacylglycerol--glycerol-3-phosphate 3-phosphatidyltransferase (PGS1)
3. PGP(14:0/18:0) + Water => Phosphate + PG(14:0/18:0); enzyme: Phosphatidylglycerophosphatase GEP4, mitochondrial (GEP4)
4. PG(14:0/18:0) + CDP-DG(18:0/22:1(9Z)) => Cytidine monophosphate + Hydrogen Ion + CL(14:0/18:0/18:0/22:1(9Z)); enzyme: Cardiolipin synthase (CRD1)
5. CL(14:0/18:0/18:0/22:1(9Z)) => 1-MLCL(0:0/14:0/18:0/18:0); enzyme: Cld1p (N1P9W4)
6. 2-MLCL(14:0/18:0/18:0/0:0) => CL(14:0/18:0/18:0/22:1(9Z)); enzyme: Taz1p (N1NWI7)